Model Exported from COBRA Toolbox (hongzhonglu/yeast_GEM_multi_omics_analysis): Beta-alanine metabolism
Organism: Saccharomyces cerevisiae S288C
4 reactions and 3 genes.

1. aldehyde dehydrogenase (3-aminopropanal, NAD) (r_0172)
   3-aminopropanal + H2O + NAD => beta-alanine + 2 H+ + NADH  (cytoplasm)
   Genes: HFD1 [YMR110C] or ALD3 [YMR169C] or ALD2 [YMR170C]

2. beta-alanine:2-oxoglutarate aminotransferase (r_4572)
   2-oxoglutarate + beta-alanine <=> L-glutamate + 3-oxopropanoate  (cytoplasm)
   Note: metabolites observed in metabolomics data (PR #156)

3. 3-Oxopropanoate:NAD+ oxidoreductase (decarboxylating, CoA-acetylating) (r_4573)
   coenzyme A + NAD + 3-oxopropanoate => acetyl-CoA + carbon dioxide + NADH  (cytoplasm)
   Note: metabolites observed in metabolomics data (PR #156)

4. 3-Oxopropanoate:NADP+ oxidoreductase (decarboxylating, CoA-acetylating) (r_4574)
   coenzyme A + NADP(+) + 3-oxopropanoate => acetyl-CoA + carbon dioxide + NADPH  (cytoplasm)
   Note: metabolites observed in metabolomics data (PR #156)